Cardiolipin Biosynthesis CL(a-13:0/a-17:0/i-15:0/i-16:0) (SMP0044459, PW045363)

Organism: Homo sapiens
Category: Disease

Description
Cardiolipin (CL) is an important component of the inner mitochondrial membrane where it constitutes about 20% of the total lipid composition. It is essential for the optimal function of numerous enzymes that are involved in mitochondrial energy metabolism. (Wikipedia) Cardiolipin biosynthesis occurs mainly in the mitochondria, but there also exists an alternative synthesis route for CDP-diacylglycerol that takes place in the endoplasmic reticulum. This second route may supplement this pathway. All membrane-localized enzymes are coloured dark green in the image. First, dihydroxyacetone phosphate (or glycerone phosphate) from glycolysis is used by the cytosolic enzyme glycerol-3-phosphate dehydrogenase [NAD(+)] to synthesize sn-glycerol 3-phosphate. Second, the mitochondrial outer membrane enzyme glycerol-3-phosphate acyltransferase esterifies an acyl-group to the sn-1 position of sn-glycerol 3-phosphate to form 1-acyl-sn-glycerol 3-phosphate (lysophosphatidic acid or LPA). Third, the enzyme 1-acyl-sn-glycerol-3-phosphate acyltransferase converts LPA into phosphatidic acid (PA or 1,2-diacyl-sn-glycerol 3-phosphate) by esterifying an acyl-group to the sn-2 position of the glycerol backbone. PA is then transferred to the inner mitochondrial membrane to continue cardiolipin synthesis. Fourth, magnesium-dependent phosphatidate cytidylyltransferase catalyzes the conversion of PA into CDP-diacylglycerol. Fifth, CDP-diacylglycerol--glycerol-3-phosphate 3-phosphatidyltransferase synthesizes phosphatidylglycerophosphate (PGP). Sixth, phosphatidylglycerophosphatase and protein-tyrosine phosphatase dephosphorylates PGP to form phosphatidylglycerol (PG). Last, cardiolipin synthase catalyzes the synthesis of cardiolipin by transferring a phosphatidyl group from a second CDP-diacylglycerol to PG. It requires a divalent metal cation cofactor. Newly synthesized cardiolipins undergo remodeling, a process carried out by the enzyme tafazzin. A mutated tafazzin gene disrupts this post-synthetic remodeling and causes Barth syndrome (BTHS), an X-linked human disease (PMID: 16973164). BTHS patients seem to lack acyl specificity and consequently, many potential cardiolipin species can exist (PMID: 16226238).

Proteins
Phosphatidate cytidylyltransferase 2 (CDS2, O95674); Cardiolipin synthase (CRLS1, Q9UJA2); CDP-diacylglycerol--glycerol-3-phosphate 3-phosphatidyltransferase, mitochondrial (PGS1, Q32NB8); Glycerol-3-phosphate acyltransferase 1, mitochondrial (GPAM, Q9HCL2); Glycerol-3-phosphate dehydrogenase [NAD(+)], cytoplasmic (GPD1, P21695); Phosphatidylglycerophosphatase and protein-tyrosine phosphatase 1 (PTPMT1, Q8WUK0); 1-acyl-sn-glycerol-3-phosphate acyltransferase epsilon (AGPAT5, Q9NUQ2)

Metabolites
Anteisoheptadecanoyl-CoA; Anteisotridecanoyl-CoA; CDP-DG(a-13:0/a-17:0); CDP-DG(i-15:0/i-16:0); CL(a-13:0/a-17:0/i-15:0/i-16:0); Coenzyme A; Cytidine monophosphate; Cytidine triphosphate; Dihydroxyacetone phosphate; Glycerol 3-phosphate; Hydrogen Ion; LPA(a-13:0/0:0); NAD; NADH; PA(a-13:0/a-17:0); PG(a-13:0/a-17:0); PGP(a-13:0/a-17:0); Phosphate; Pyrophosphate; Water

Reactions
1. NADH + Dihydroxyacetone phosphate + Hydrogen Ion => NAD + Glycerol 3-phosphate; catalysed by Glycerol-3-phosphate dehydrogenase [NAD(+)], cytoplasmic (GPD1)
2. Anteisotridecanoyl-CoA + Glycerol 3-phosphate => Coenzyme A + LPA(a-13:0/0:0); catalysed by Glycerol-3-phosphate acyltransferase 1, mitochondrial (GPAM)
3. Anteisoheptadecanoyl-CoA + LPA(a-13:0/0:0) => Coenzyme A + PA(a-13:0/a-17:0); catalysed by 1-acyl-sn-glycerol-3-phosphate acyltransferase epsilon (AGPAT5)
4. Cytidine triphosphate + PA(a-13:0/a-17:0) => CDP-DG(a-13:0/a-17:0) + Pyrophosphate; catalysed by Phosphatidate cytidylyltransferase 2 (CDS2); EC 2.7.7.41
5. CDP-DG(a-13:0/a-17:0) + Glycerol 3-phosphate => Cytidine monophosphate + PGP(a-13:0/a-17:0); catalysed by CDP-diacylglycerol--glycerol-3-phosphate 3-phosphatidyltransferase, mitochondrial (PGS1); EC 2.7.8.5
6. Water + PGP(a-13:0/a-17:0) => PG(a-13:0/a-17:0) + Phosphate; catalysed by Phosphatidylglycerophosphatase and protein-tyrosine phosphatase 1 (PTPMT1)
7. PG(a-13:0/a-17:0) + CDP-DG(i-15:0/i-16:0) => Cytidine monophosphate + CL(a-13:0/a-17:0/i-15:0/i-16:0); catalysed by Cardiolipin synthase (CRLS1)

Linked pathways
Glycolysis via Dihydroxyacetone phosphate

References
PMID 16678169, PMID 21173190, PMID 22409430, PMID 18238778, PMID 16460752, PMID 24549054, PMID 7772607, PMID 14702039, PMID 17974005